Chloroalkane and chloroalkene degradation in Marinobacter aquaeolei (strain ATCC 700491 / DSM 11845 / VT8)
Subsystem of Path2Models BMID000000141538, a genome-scale metabolic model of Marinobacter aquaeolei (strain ATCC 700491 / DSM 11845 / VT8). It holds 11 reactions and 10 genes.
The model assigns no subsystems; reactions are grouped by the KEGG pathway of their KEGG reaction, so a group may be only a fragment of its pathway. Arrows are two-way because the pipeline did not curate directions.

reaction | equation | compartment | EC | gene rule | PMID
MNXR16045_i: trans-1,3-Dichloropropene chlorohydrolase | H2O + (E)-1,3-dichloropropene <-> H(+) + Cl(-) + 3-chloroprop-2-en-1-ol | intracellular | 3.8.1.5 | Maqu_2428 | -
MNXR15972_i: trans-3-Chloro-2-propene-1-ol:NAD+ oxidoreductase | H(+) + NADH(2-) + trans-3-Chloroallyl aldehyde <-> 3-chloroprop-2-en-1-ol + NAD(+) | intracellular | 1.1.1.1 | Maqu_0321 or Maqu_1048 or Maqu_1713 or Maqu_2251 | -
MNXR15973_i: cis-3-chloro-2-propene-1-ol:NAD+ oxidoreductase | H(+) + NADH(2-) + cis-3-Chloroallyl aldehyde <-> cis-3-chloroprop-2-en-1-ol + NAD(+) | intracellular | 1.1.1.1 | Maqu_0321 or Maqu_1048 or Maqu_1713 or Maqu_2251 | -
MNXR16046_i: cis-1,3-Dichloropropene chlorohydrolase | H2O + (Z)-1,3-dichloropropene <-> H(+) + Cl(-) + cis-3-chloroprop-2-en-1-ol | intracellular | 3.8.1.5 | Maqu_2428 | -
MNXR9958_i: 1,2-Dichloroethane halidohydrolase | H2O + 1,2-dichloroethane <-> H(+) + 2-chloroethanol + Cl(-) | intracellular | 3.8.1.5 | Maqu_2428 or MetaCyc_GHYZ_2479_MONOMER | -
MNXR61047_i: toluene dioxygenase | 4 H(+) + 3 Cl(-) + glyoxylate + NAD(+) <-> H(+) + NADH(2-) + trichloroethene + H2O + dioxygen | intracellular | 1.14.12.11 | Maqu_0601 | -
MNXR61048_i: toluene dioxygenase | 5 H(+) + 2 formate + 3 Cl(-) + NAD(+) <-> H(+) + NADH(2-) + trichloroethene + 2 H2O + dioxygen | intracellular | 1.14.12.11 | Maqu_0601 | -
MNXR16009_i: Chloroacetaldehyde:NAD+ oxidoreductase | 2 H(+) + NADH(2-) + chloroacetate <-> chloroacetaldehyde + H2O + NAD(+) | intracellular | 1.2.1.-, 1.2.1.3 | Maqu_0438 or Maqu_0607 or Maqu_3410 | -
MNXR9912_i: Chloroacetic acid halidohydrolase | H(+) + glycolate + Cl(-) <-> chloroacetate + H2O | intracellular | 3.8.1.10, 3.8.1.2, 3.8.1.3, 3.8.1.9 | - | -
MNXR15975_i: R05237 | H2O + trans-3-Chloroallyl aldehyde <-> 2 H(+) + 3-chloroacrylate | intracellular | 1.2.1.3 | Maqu_0438 or Maqu_0607 or Maqu_3410 | -
MNXR59811_i: R05238 | H2O + cis-3-Chloroallyl aldehyde <-> 2 H(+) + cis-3-Chloroacrylic acid | intracellular | 1.2.1.3 | Maqu_0438 or Maqu_0607 or Maqu_3410 | -

Genes: Maqu_2428, Maqu_0321, Maqu_1048, Maqu_1713, Maqu_2251, Maqu_0438, Maqu_0607, Maqu_3410, MetaCyc_GHYZ_2479_MONOMER, Maqu_0601